Phosphatidylinositol phosphate metabolism in Homo sapiens
Subsystem of Generic genome-scale metabolic model of Homo sapiens (QuantitativeBiology/ai-hackathon-humangem), a genome-scale metabolic model of Homo sapiens. It holds 20 reactions and 21 genes.

1. H8 Mannosyltransferase, Endoplasmic Reticulum, EC 2.4.1.-
   dolichyl-phosphate-D-mannose + gpi heparan sulfate -> dolichyl-phosphate + H+ + Mannosyl-3-(Phosphoethanolaminyl-Mannosyl)-Glucosaminyl-Acylphosphatidylinositol (M4A)  (endoplasmic reticulum)
   Genes: PIGZ
   Evidence: PMID 15208306

2. H8 Mannosyltransferase, Endoplasmic Reticulum, EC 2.4.1.-
   dolichyl-phosphate-D-mannose + gpi heparan sulfate -> dolichyl-phosphate + H+ + Mannosyl-3-(Phosphoethanolaminyl-Mannosyl)-Glucosaminyl-Acylphosphatidylinositol (M4A))  (endoplasmic reticulum)
   Genes: PIGZ
   Evidence: PMID 15208306

3. M4A Transamidase, Endoplasmic Reticulum, EC 1.4.3.14
   glycophosphatidylinositol-(GPI)-anchored-protein-precursor + Mannosyl-3-(Phosphoethanolaminyl-Mannosyl)-Glucosaminyl-Acylphosphatidylinositol (M4A)) -> gpi_sig + Mannosyl-3-(Phosphoethanolaminyl-Mannosyl)-Glucosaminyl-Acylphosphatidylinositol-Protein (M4A)  (endoplasmic reticulum)
   Genes: PIGS and PIGU and PIGK and GPAA1
   Evidence: PMID 10727241, 11483512, 12802054, 15208306, 9356492, 9468317

4. M4B Phosphoethanolaminyl Transferase, Endoplasmic Reticulum
   mem2emgacpail heparan sulfate + PE-LD pool -> 1,2-diacylglycerol-LD-PE pool + Mannosyl-3-(Phosphoethanolaminyl-Mannosyl)-Glucosaminyl-Acylphosphatidylinositol (M4A))  (endoplasmic reticulum)
   Genes: PIGF and PIGG
   Evidence: PMID 15208306, 15632136

5. Phosphatidylinositol-3,4-Bisphosphate 4-Phosphatase, EC 3.1.3.66
   H2O + phosphatidylinositol-4,5-bisphosphate <-> 1-phosphatidyl-1D-myo-inositol-5-phosphate + Pi  (nucleus)
   Evidence: PMID 11756679, 7556092, 7567999, 9295334, 9356448

6. Phosphatidylinositol-3,4,5-Trisphosphate 3-Phosphatase, EC 3.1.3.67
   1-phosphatidyl-1D-myo-inositol-5-phosphate + H2O -> PI pool + Pi  (nucleus)
   Evidence: PMID 7556092, 9367831

7. Phosphatidylinositol 3-Kinase, EC 2.7.1.137
   1-phosphatidyl-1D-myo-inositol-5-phosphate + ATP -> ADP + H+ + phosphatidylinositol-3,5-bisphosphate  (nucleus)
   Genes: (PIK3C2A and PIK3C2B) or PIK3C2G
   Evidence: PMID 10358929, 11493657, 9043658, 9211928

8. 1-Phosphatidylinositol 4-Kinase, EC 2.7.1.67
   1-phosphatidyl-1D-myo-inositol-5-phosphate + ATP -> ADP + H+ + phosphatidylinositol-4,5-bisphosphate  (Golgi apparatus)
   Genes: PI4KB or PI4KA
   Evidence: PMID 10358929, 11493657, 7961848, 9211928

9. Phosphatidylinositol 3-Kinase, EC 2.7.1.137
   1-phosphatidyl-1D-myo-inositol-5-phosphate + ATP -> ADP + H+ + phosphatidylinositol-4,5-bisphosphate  (endoplasmic reticulum)
   Genes: PI4KB or PI4KA
   Evidence: PMID 10358929, 11493657, 9043658, 9211928

10. 1-Phosphatidylinositol-4-Phosphate 5-Kinase, EC 2.7.1.68
   1-phosphatidyl-1D-myo-inositol-3-phosphate + ATP -> ADP + H+ + phosphatidylinositol-3,5-bisphosphate  (Golgi apparatus)
   Genes: PIP5K1B or PIP5K1A or PIP5K1C
   Evidence: PMID 10231032, 10358929, 11493657, 9211928

11. 1-Phosphatidylinositol-4-Phosphate 5-Kinase, EC 2.7.1.68
   ATP + phosphatidylinositol-3,5-bisphosphate -> ADP + H+ + phosphatidylinositol-3,4,5-trisphosphate  (Golgi apparatus)
   Genes: PIP5K1B or PIP5K1A or PIP5K1C
   Evidence: PMID 10231032, 10358929, 11493657, 9211928

12. 1-Phosphatidylinositol-4-Phosphate 5-Kinase, EC 2.7.1.68
   1-phosphatidyl-1D-myo-inositol-3-phosphate + ATP -> ADP + H+ + phosphatidylinositol-3,5-bisphosphate  (nucleus)
   Evidence: PMID 10231032, 10358929, 11493657, 9211928

13. 1-Phosphatidylinositol-4-Phosphate 5-Kinase, EC 2.7.1.68
   1-phosphatidyl-1D-myo-inositol-3-phosphate + ATP -> ADP + H+ + phosphatidylinositol-3,5-bisphosphate  (endoplasmic reticulum)
   Genes: PIP4K2A or PIP4K2C or PIP4K2B
   Evidence: PMID 10231032, 10358929, 11493657, 9211928

14. 1-Phosphatidylinositol-4-Phosphate 5-Kinase, EC 2.7.1.68
   ATP + phosphatidylinositol-3,5-bisphosphate -> ADP + H+ + phosphatidylinositol-3,4,5-trisphosphate  (endoplasmic reticulum)
   Genes: PIP4K2A or PIP4K2C or PIP4K2B
   Evidence: PMID 10231032, 10358929, 11493657, 9211928

15. Phosphatidylinositol-3,4,5-Trisphosphate 3-Phosphatase, EC 3.1.3.67
   H2O + phosphatidylinositol-3,4,5-trisphosphate <-> phosphatidylinositol-3,5-bisphosphate + Pi  (endoplasmic reticulum)
   Genes: TPTE2
   Evidence: PMID 7556092

16. Phospholipase D, EC 3.1.4.4
   H2O + PI pool -> H+ + inositol + phosphatidate-LD-PI pool  (cytosol)
   Genes: PLD2
   Evidence: PMID 3135804

17. Phospholipase D, EC 3.1.4.4
   H2O + PI pool -> H+ + inositol + phosphatidate-LD-PI pool  (Golgi apparatus)
   Genes: PLD1
   Evidence: PMID 3135804

18. Phospholipase D, EC 3.1.4.4
   H2O + PI pool -> H+ + inositol + phosphatidate-LD-PI pool  (endoplasmic reticulum)
   Genes: PLD1
   Evidence: PMID 3135804

19. Phosphatidylinositol-3,4-Bisphosphate 4-Phosphatase, EC 3.1.3.66
   H2O + phosphatidylinositol-4,5-bisphosphate <-> 1-phosphatidyl-1D-myo-inositol-5-phosphate + Pi  (mitochondria)
   Evidence: PMID 11756679, 7556092, 7567999, 9295334, 9356448

20. 1-Phosphatidylinositol 4-Kinase, EC 2.7.1.67
   1-phosphatidyl-1D-myo-inositol-5-phosphate + ATP -> ADP + H+ + phosphatidylinositol-4,5-bisphosphate  (mitochondria)
   Genes: PI4KB or PI4KA
   Evidence: PMID 10358929, 11493657, 7961848, 9211928